# Cardiolipin Biosynthesis CL(16:0/20:5(5Z,8Z,11Z,14Z,17Z)/22:5(7Z,10Z,13Z,16Z,19Z)/20:3(11Z,14Z,17Z)) (SMP0207723)

Organism: Homo sapiens
Category: Metabolite Pathway / Metabolic

## Description
Cardiolipin (CL) is an important component of the inner mitochondrial membrane where it constitutes about 20% of the total lipid composition. It is essential for the optimal function of numerous enzymes that are involved in mitochondrial energy metabolism (Wikipedia). Cardiolipin biosynthesis occurs mainly in the mitochondria, but there also exists an alternative synthesis route for CDP-diacylglycerol that takes place in the endoplasmic reticulum. This second route may supplement this pathway. All membrane-localized enzymes are coloured dark green in the image. First, dihydroxyacetone phosphate (or glycerone phosphate) from glycolysis is used by the cytosolic enzyme glycerol-3-phosphate dehydrogenase [NAD(+)] to synthesize sn-glycerol 3-phosphate. Second, the mitochondrial outer membrane enzyme glycerol-3-phosphate acyltransferase esterifies an acyl-group to the sn-1 position of sn-glycerol 3-phosphate to form 1-acyl-sn-glycerol 3-phosphate (lysophosphatidic acid or LPA). Third, the enzyme 1-acyl-sn-glycerol-3-phosphate acyltransferase converts LPA into phosphatidic acid (PA or 1,2-diacyl-sn-glycerol 3-phosphate) by esterifying an acyl-group to the sn-2 position of the glycerol backbone. PA is then transferred to the inner mitochondrial membrane to continue cardiolipin synthesis. Fourth, magnesium-dependent phosphatidate cytidylyltransferase catalyzes the conversion of PA into CDP-diacylglycerol. Fifth, CDP-diacylglycerol--glycerol-3-phosphate 3-phosphatidyltransferase synthesizes phosphatidylglycerophosphate (PGP). Sixth, phosphatidylglycerophosphatase and protein-tyrosine phosphatase dephosphorylates PGP to form phosphatidylglycerol (PG). Last, cardiolipin synthase catalyzes the synthesis of cardiolipin by transferring a phosphatidyl group from a second CDP-diacylglycerol to PG. It requires a divalent metal cation cofactor.

## Reactions among these elements
1. Dihydroxyacetone phosphate + NADH => Glycerol 3-phosphate + NAD; catalysed by Glycerol-3-phosphate dehydrogenase [NAD(+)], cytoplasmic (GPD1)
2. CDP-DG(16:0/20:5(5Z,8Z,11Z,14Z,17Z)) + Glycerol 3-phosphate => PGP(16:0/20:5(5Z,8Z,11Z,14Z,17Z)) + Cytidine monophosphate; catalysed by CDP-diacylglycerol--glycerol-3-phosphate 3-phosphatidyltransferase, mitochondrial
3. LysoPA(16:0/0:0) + Eicosapentaenoyl-CoA => Coenzyme A + PA(16:0/20:5(5Z,8Z,11Z,14Z,17Z)); catalysed by 1-Acyl-sn-glycerol-3-phosphate acyltransferase epsilon

## Proteins
Glycerol-3-phosphate dehydrogenase [NAD(+)], cytoplasmic (GPD1, P21695); 1-Acyl-sn-glycerol-3-phosphate acyltransferase epsilon (AGPAT5, Q9NUQ2); Phosphatidate cytidylyltransferase 2 (CDS2, O95674); CDP-diacylglycerol--glycerol-3-phosphate 3-phosphatidyltransferase, mitochondrial (PGS1, Q32NB8); Phosphatidylglycerophosphatase and protein-tyrosine phosphatase 1 (PTPMT1, Q8WUK0); Cardiolipin synthase (CRLS1, Q9UJA2); Glycerol-3-phosphate acyltransferase

## Genes in the diagram
GPAM

## Metabolites
CDP-DG(16:0/20:5(5Z,8Z,11Z,14Z,17Z)); Coenzyme A; Cytidine monophosphate; Cytidine triphosphate; Dihydroxyacetone phosphate; Eicosapentaenoyl-CoA; Glycerol 3-phosphate; Hydrogen Ion; LysoPA(16:0/0:0); NAD; NADH; PA(16:0/20:5(5Z,8Z,11Z,14Z,17Z)); PG(16:0/16:0); PGP(16:0/20:5(5Z,8Z,11Z,14Z,17Z)); Phosphate; Pyrophosphate; Water

## References
PMID 16678169, PMID 21173190, PMID 22409430, PMID 16460752, PMID 24549054, PMID 7772607, PMID 14702039, PMID 17974005